One subsystem of Model Exported from COBRA Toolbox (segrelab/Prochlorococcus_Model), a genome-scale metabolic model of Prochlorococcus marinus subsp. pastoris str. CCMP1986: 21 reactions and 8 genes.

reaction | equation | compartment | EC | gene rule | PMID
geranylgeranyl-diphosphate:geranylgeranyl-diphosphate geranylgeranyltransferase | 2 Geranylgeranyl diphosphate -> Diphosphate + Prephytoene diphosphate | cytoplasm | - | COBRAProtein46 [PMM0143] and COBRAProtein244 [PMM0618] | -
prephytoene diphosphate:geranylgeranyl-diphosphate geranylgeranyltransferase | Prephytoene diphosphate -> Diphosphate + 15-cis-Phytoene | cytoplasm | - | COBRAProtein46 [PMM0143] | -
15-cis-phytoene:plastoquinone oxidoreductase | Plastoquinone + 15-cis-Phytoene <-> all-trans-Phytofluene + Plastoquinol | cytoplasm | - | COBRAProtein47 [PMM0144] | -
15-cis-phytoene:acceptor oxidoreductase | Plastoquinone + all-trans-Phytofluene <-> all-trans-zeta-Carotene + Plastoquinol | cytoplasm | - | COBRAProtein47 [PMM0144] | -
zeta-Carotene, hydrogen-donor:oxygen oxidoreductase | Oxygen + all-trans-zeta-Carotene + Plastoquinol <-> 2 H2O + Plastoquinone + all-trans-Neurosporene | cytoplasm | - | COBRAProtein36 [PMM0115] | -
15-cis-phytoene:plastoquinone oxidoreductase | Plastoquinone + 15-cis-Phytoene -> Plastoquinol + 15_9-dicis-Phytofluene | cytoplasm | - | COBRAProtein47 [PMM0144] and COBRAProtein140 [PMM0339] | -
15,9'-dicis-phytofluene:plastoquinone oxidoreductase | Plastoquinone + 15_9-dicis-Phytofluene -> Plastoquinol + 9 15 9-tricis-zeta-Carotene | cytoplasm | - | COBRAProtein47 [PMM0144] and COBRAProtein140 [PMM0339] | -
9,15,9'-tricis-zeta-carotene cis-trans-isomerase | 9 15 9-tricis-zeta-Carotene -> 9_9-dicis-zeta-Carotene | cytoplasm | - | - | -
9,9'-dicis-zeta-carotene:quinone oxidoreductase | Plastoquinone + 9_9-dicis-zeta-Carotene -> Plastoquinol + 7,9,9'-tricis-Neurosporene; | cytoplasm | - | COBRAProtein36 [PMM0115] | -
7,9,9'-tricis-neurosporene:quinone oxidoreductase | Plastoquinone + 7,9,9'-tricis-Neurosporene; -> 7 9 7 9-tetracis-Lycopene + Plastoquinol | cytoplasm | - | COBRAProtein36 [PMM0115] | -
7,9,7,9-tetracis-lycopene cis-trans-isomerase | 7 9 7 9-tetracis-Lycopene <-> Lycopene | cytoplasm | - | COBRAProtein387 [PMM1115] | -
carotenoid beta-end group lyase | Lycopene -> gamma-Carotene | cytoplasm | - | COBRAProtein371 [PMM1064] | -
carotenoid beta-end group lyase | gamma-Carotene -> beta-Carotene | cytoplasm | - | COBRAProtein371 [PMM1064] | -
beta-carotene,NADH:oxygen 3-oxidoreductase | NADH + Oxygen + H+ + beta-Carotene <-> H2O + NAD+ + beta-Cryptoxanthin | cytoplasm | - | - | -
beta-carotene hydroxylase | NADH + Oxygen + H+ + beta-Cryptoxanthin <-> H2O + NAD+ + Zeaxanthin | cytoplasm | - | - | -
lycopene epsilon cyclase | Lycopene <-> delta-Carotene | cytoplasm | - | COBRAProtein249 [PMM0633] | -
carotenoid beta-end group lyase (decyclizing) | delta-Carotene <-> alpha-Carotene | cytoplasm | - | COBRAProtein371 [PMM1064] | -
carotenoid psi-end group lyase (decyclizing) | delta-Carotene <-> epsilon-Carotene | cytoplasm | - | COBRAProtein249 [PMM0633] | -
Neurosporene, hydrogen-donor:oxygen oxidoreductase | Oxygen + all-trans-Neurosporene + Plastoquinol -> 2 H2O + Plastoquinone + Lycopene | cytoplasm | - | COBRAProtein36 [PMM0115] | -
carotenoid beta-end group lyase (decyclizing) | all-trans-Neurosporene -> beta-Zeacarotene | cytoplasm | - | COBRAProtein371 [PMM1064] | -
lycopene beta cyclase | beta-Zeacarotene -> 7,8-Dihydro-beta-carotene | cytoplasm | - | COBRAProtein371 [PMM1064] | -

Genes: COBRAProtein46, COBRAProtein244, COBRAProtein371, COBRAProtein47, COBRAProtein36, COBRAProtein249, COBRAProtein387, COBRAProtein140

Subsystem: Carotenoid biosynthesis